One subsystem of 749219.3 (emmamglass/PATHGENN), a genome-scale metabolic model of Moraxella catarrhalis RH4: 3 reactions and 5 genes.
The model file names no subsystems; reactions are grouped by the subsystem or pathway that their identifiers have in BiGG, VMH, KEGG or MetaCyc, so a group may be only a fragment of its pathway.
Gene identifiers with a prefix, such as mct:MCR_0194, appear to be sequence matches in KEGG and can belong to other species.

1. Glutamate Racemase, EC 5.1.1.3
   L-Glutamate ⇌ D-Glutamate  (cytosol)
   Genes: mct:MCR_0194

2. UDP-N-acetylmuramoyl-L-alanine:D-glutamate ligase(ADP-forming), EC 6.3.2.9
   UDP-N-acetylmuramoyl-L-alanine + ATP + D-Glutamate → UDP-N-acetylmuramoyl-L-alanyl-D-glutamate + ADP + Phosphate + H+  (cytosol)
   Genes: mct:MCR_1537

3. UDP-N-acetylmuramate:L-alanine ligase (ADP-forming), EC 6.3.2.8
   UDP-MurNAc + ATP + L-Alanine → UDP-N-acetylmuramoyl-L-alanine + ADP + Phosphate + H+  (cytosol)
   Genes: pbf:CFX0092_A0866 or mct:MCR_0283 or mcg:GL4_0392

Genes: mct:MCR_0194, pbf:CFX0092_A0866, mct:MCR_0283, mcg:GL4_0392, mct:MCR_1537

Subsystem: D-Glutamine and D-glutamate metabolism